Pyrimidine metabolism in Latilactobacillus curvatus
Subsystem of Latilactobacillus_curvatus_ELA214117_testmultiplegenomes (TheMEMOLab/SalmonMicrobialGenomeAtlas_SMGA), a genome-scale metabolic model of Latilactobacillus curvatus. It holds 49 reactions and 28 genes.
The model file names no subsystems; reactions are grouped by the subsystem or pathway that their identifiers have in BiGG, VMH, KEGG or MetaCyc, so a group may be only a fragment of its pathway.

1. ATP UDP phosphotransferase, EC 2.7.4.6
   ATP + UDP => ADP + UTP  (cytosol)
   Genes: unknown gene

2. UTP cytidine 5 phosphotransferase, EC 2.7.1.48
   UTP + Cytidine => H+ + UDP + CMP  (cytosol)
   Genes: Latilactobacillus_curvatus_ELA214117__testmultiplegenomes.RAST.CDS.489

3. UTP ammonia ligase ADP forming, EC 6.3.4.2
   ATP + Ammonium + UTP => ADP + Phosphate + 2 H+ + CTP  (cytosol)
   Genes: Latilactobacillus_curvatus_ELA214117__testmultiplegenomes.RAST.CDS.1644

4. 2 Deoxyuridine 5 triphosphate oxydized thioredoxin 2 oxidoreductase, EC 1.17.4.2
   CTP + Reduced thioredoxin => H2O + DCTP + Oxidized thioredoxin  (cytosol)
   Genes: Latilactobacillus_curvatus_ELA214117__testmultiplegenomes.RAST.CDS.1154

5. dCTP uridine 5 phosphotransferase, EC 2.7.1.48
   Uridine + DCTP <=> H+ + UMP + DCDP  (cytosol)
   Genes: Latilactobacillus_curvatus_ELA214117__testmultiplegenomes.RAST.CDS.489

6. ATP dCMP phosphotransferase, EC 2.7.4.14, 2.7.4.25
   ATP + H+ + DCMP <=> ADP + DCDP  (cytosol)
   Genes: Latilactobacillus_curvatus_ELA214117__testmultiplegenomes.RAST.CDS.689

7. dCTP cytidine 5 phosphotransferase, EC 2.7.1.48
   Cytidine + DCTP <=> H+ + CMP + DCDP  (cytosol)
   Genes: Latilactobacillus_curvatus_ELA214117__testmultiplegenomes.RAST.CDS.489

8. ATP UMP phosphotransferase, EC 2.7.4.14, 2.7.4.22, 2.7.4.4
   ATP + H+ + UMP <=> ADP + UDP  (cytosol)
   Genes: Latilactobacillus_curvatus_ELA214117__testmultiplegenomes.RAST.CDS.1472

9. ITP uridine 5 phosphotransferase, EC 2.7.1.48
   ITP + Uridine <=> H+ + UMP + IDP  (cytosol)
   Genes: Latilactobacillus_curvatus_ELA214117__testmultiplegenomes.RAST.CDS.489

10. ITP cytidine 5 phosphotransferase, EC 2.7.1.48
   Cytidine + ITP <=> H+ + CMP + IDP  (cytosol)
   Genes: Latilactobacillus_curvatus_ELA214117__testmultiplegenomes.RAST.CDS.489

11. dATP uridine 5 phosphotransferase, EC 2.7.1.48
   Uridine + DATP <=> H+ + UMP + DADP  (cytosol)
   Genes: Latilactobacillus_curvatus_ELA214117__testmultiplegenomes.RAST.CDS.489

12. dATP cytidine 5 phosphotransferase, EC 2.7.1.48
   Cytidine + DATP <=> H+ + CMP + DADP  (cytosol)
   Genes: Latilactobacillus_curvatus_ELA214117__testmultiplegenomes.RAST.CDS.489

13. dGTP uridine 5 phosphotransferase, EC 2.7.1.48
   Uridine + DGTP <=> H+ + UMP + DGDP  (cytosol)
   Genes: Latilactobacillus_curvatus_ELA214117__testmultiplegenomes.RAST.CDS.489

14. dGTP cytidine 5 phosphotransferase, EC 2.7.1.48
   Cytidine + DGTP <=> H+ + CMP + DGDP  (cytosol)
   Genes: Latilactobacillus_curvatus_ELA214117__testmultiplegenomes.RAST.CDS.489

15. dUTP uridine 5 phosphotransferase, EC 2.7.1.48
   Uridine + DUTP <=> H+ + UMP + DUDP  (cytosol)
   Genes: Latilactobacillus_curvatus_ELA214117__testmultiplegenomes.RAST.CDS.489

16. ATP dUMP phosphotransferase, EC 2.7.4.4, 2.7.4.9
   ATP + H+ + DUMP <=> ADP + DUDP  (cytosol)
   Genes: Latilactobacillus_curvatus_ELA214117__testmultiplegenomes.RAST.CDS.811

17. dUTP cytidine 5 phosphotransferase, EC 2.7.1.48
   Cytidine + DUTP <=> H+ + CMP + DUDP  (cytosol)
   Genes: Latilactobacillus_curvatus_ELA214117__testmultiplegenomes.RAST.CDS.489

18. NADPH oxidized thioredoxin oxidoreductase, EC 1.6.4.5, 1.8.1.9
   H+ + NADPH + Oxidized thioredoxin <=> NADP+ + Reduced thioredoxin  (cytosol)
   Genes: Latilactobacillus_curvatus_ELA214117__testmultiplegenomes.RAST.CDS.882 or Latilactobacillus_curvatus_ELA214117__testmultiplegenomes.RAST.CDS.1761

19. 2 Deoxyuridine 5 triphosphate oxydized thioredoxin 2 oxidoreductase, EC 1.17.4.2
   UTP + Reduced thioredoxin => H2O + DUTP + Oxidized thioredoxin  (cytosol)
   Genes: Latilactobacillus_curvatus_ELA214117__testmultiplegenomes.RAST.CDS.1154

20. dUTP nucleotidohydrolase, EC 3.6.1.19, 3.6.1.23
   H2O + DUTP => 2 H+ + Diphosphate + DUMP  (cytosol)
   Genes: Latilactobacillus_curvatus_ELA214117__testmultiplegenomes.RAST.CDS.579

21. 5 10 Methylenetetrahydrofolate dUMP C methyltransferase, EC 2.1.1.45
   5,10-Methylenetetrahydrofolate + DUMP => 7,8-Dihydrofolate + DTMP  (cytosol)
   Genes: Latilactobacillus_curvatus_ELA214117__testmultiplegenomes.RAST.CDS.703

22. ATP dTMP phosphotransferase, EC 2.7.4.12, 2.7.4.13, 2.7.4.9
   ATP + H+ + DTMP <=> ADP + DTDP  (cytosol)
   Genes: Latilactobacillus_curvatus_ELA214117__testmultiplegenomes.RAST.CDS.811

23. ATP dTDP phosphotransferase, EC 2.7.4.6
   ATP + DTDP => ADP + DTTP  (cytosol)
   Genes: unknown gene

24. dTTP cytidine 5 phosphotransferase, EC 2.7.1.48
   Cytidine + DTTP => H+ + CMP + DTDP  (cytosol)
   Genes: Latilactobacillus_curvatus_ELA214117__testmultiplegenomes.RAST.CDS.489

25. dTTP uridine 5 phosphotransferase, EC 2.7.1.48
   Uridine + DTTP => H+ + UMP + DTDP  (cytosol)
   Genes: Latilactobacillus_curvatus_ELA214117__testmultiplegenomes.RAST.CDS.489

26. 2 Deoxyuridine 5 diphosphate oxidized thioredoxin 2 oxidoreductase, EC 1.17.4.1
   UDP + Reduced thioredoxin => H2O + DUDP + Oxidized thioredoxin  (cytosol)
   Genes: Latilactobacillus_curvatus_ELA214117__testmultiplegenomes.RAST.CDS.1771 and Latilactobacillus_curvatus_ELA214117__testmultiplegenomes.RAST.CDS.1770 and Latilactobacillus_curvatus_ELA214117__testmultiplegenomes.RAST.CDS.1099

27. 2 Deoxycytidine diphosphate oxidized thioredoxin 2 oxidoreductase, EC 1.17.4.1
   CDP + Reduced thioredoxin => H2O + DCDP + Oxidized thioredoxin  (cytosol)
   Genes: Latilactobacillus_curvatus_ELA214117__testmultiplegenomes.RAST.CDS.1771 and Latilactobacillus_curvatus_ELA214117__testmultiplegenomes.RAST.CDS.1770 and Latilactobacillus_curvatus_ELA214117__testmultiplegenomes.RAST.CDS.1099

28. UTP L glutamine amido ligase ADP forming, EC 6.3.4.2
   ATP + H2O + L-Glutamine + UTP => ADP + Phosphate + 2 H+ + L-Glutamate + CTP  (cytosol)
   Genes: Latilactobacillus_curvatus_ELA214117__testmultiplegenomes.RAST.CDS.1644

29. UTP uridine 5 phosphotransferase, EC 2.7.1.48
   UTP + Uridine => H+ + UDP + UMP  (cytosol)
   Genes: Latilactobacillus_curvatus_ELA214117__testmultiplegenomes.RAST.CDS.489

30. ATP CMP phosphotransferase, EC 2.7.4.14, 2.7.4.25
   ATP + H+ + CMP <=> ADP + CDP  (cytosol)
   Genes: Latilactobacillus_curvatus_ELA214117__testmultiplegenomes.RAST.CDS.689

31. ATP cytidine 5 phosphotransferase, EC 2.7.1.-, 2.7.1.213, 2.7.1.48
   ATP + Cytidine => ADP + H+ + CMP  (cytosol)
   Genes: Latilactobacillus_curvatus_ELA214117__testmultiplegenomes.RAST.CDS.489

32. GTP cytidine 5 phosphotransferase, EC 2.7.1.-, 2.7.1.48
   GTP + Cytidine => H+ + GDP + CMP  (cytosol)
   Genes: Latilactobacillus_curvatus_ELA214117__testmultiplegenomes.RAST.CDS.489

33. hydrogen carbonate L glutamine amido ligase ADP forming carbamate phosphorylating, EC 6.3.5.5
   2 ATP + H2O + L-Glutamine + Bicarbonate => 2 ADP + Phosphate + 2 H+ + L-Glutamate + Carbamoyl phosphate  (cytosol)
   Genes: Latilactobacillus_curvatus_ELA214117__testmultiplegenomes.RAST.CDS.750 and Latilactobacillus_curvatus_ELA214117__testmultiplegenomes.RAST.CDS.751

34. carbamoyl phosphate L aspartate carbamoyltransferase, EC 2.1.3.2
   Carbamoyl phosphate + L-Aspartate => Phosphate + H+ + N-Carbamoyl-L-aspartate  (cytosol)
   Genes: Latilactobacillus_curvatus_ELA214117__testmultiplegenomes.RAST.CDS.753

35. S dihydroorotate amidohydrolase, EC 3.5.2.3
   H2O + dhor_S <=> H+ + N-Carbamoyl-L-aspartate  (cytosol)
   Genes: Latilactobacillus_curvatus_ELA214117__testmultiplegenomes.RAST.CDS.752

36. ATP uridine 5 phosphotransferase, EC 2.7.1.48
   ATP + Uridine => ADP + H+ + UMP  (cytosol)
   Genes: Latilactobacillus_curvatus_ELA214117__testmultiplegenomes.RAST.CDS.489

37. GTP uridine 5 phosphotransferase, EC 2.7.1.48
   GTP + Uridine => H+ + UMP + GDP  (cytosol)
   Genes: Latilactobacillus_curvatus_ELA214117__testmultiplegenomes.RAST.CDS.489

38. Uridine ribohydrolase, EC 3.2.2.3, 3.2.2.8
   H2O + Uridine <=> Uracil + D-Ribose  (cytosol)
   Genes: Latilactobacillus_curvatus_ELA214117__testmultiplegenomes.RAST.CDS.639

39. Cytidine ribohydrolase, EC 3.2.2.3, 3.2.2.8
   H2O + Cytidine <=> Cytosine + D-Ribose  (cytosol)
   Genes: Latilactobacillus_curvatus_ELA214117__testmultiplegenomes.RAST.CDS.639

40. Cytosine aminohydrolase, EC 3.5.4.1
   H2O + H+ + Cytosine => Ammonium + Uracil  (cytosol)
   Genes: Latilactobacillus_curvatus_ELA214117__testmultiplegenomes.RAST.CDS.234

41. UMP diphosphate phospho alpha D ribosyltransferase, EC 2.4.2.9
   5-Phospho-alpha-D-ribose 1-diphosphate + Uracil => H+ + Diphosphate + UMP  (cytosol)
   Genes: Latilactobacillus_curvatus_ELA214117__testmultiplegenomes.RAST.CDS.376 and Latilactobacillus_curvatus_ELA214117__testmultiplegenomes.RAST.CDS.755

42. 5 Methylcytosine aminohydrolase, EC 3.5.4.1
   H2O + H+ + 5mtc => Ammonium + Thymine  (cytosol)
   Genes: Latilactobacillus_curvatus_ELA214117__testmultiplegenomes.RAST.CDS.234

43. ATP thymidine 5 phosphotransferase, EC 2.7.1.21
   ATP + Thymidine => ADP + H+ + DTMP  (cytosol)
   Genes: Latilactobacillus_curvatus_ELA214117__testmultiplegenomes.RAST.CDS.371

44. dCMP aminohydrolase, EC 3.5.4.12
   H2O + H+ + DCMP => Ammonium + DUMP  (cytosol)
   Genes: Latilactobacillus_curvatus_ELA214117__testmultiplegenomes.RAST.CDS.1015

45. 2 Deoxycytidine 5 monophosphate phosphohydrolase, EC 3.1.3.-, 3.1.3.5
   H2O + DCMP => Phosphate + Deoxycytidine  (cytosol)
   Genes: Latilactobacillus_curvatus_ELA214117__testmultiplegenomes.RAST.CDS.880

46. S dihydroorotate NAD plus oxidoreductase, EC 1.3.1.14, 1.3.3.2
   NAD+ + dhor_S <=> H+ + NADH + Orotate  (cytosol)
   Genes: Latilactobacillus_curvatus_ELA214117__testmultiplegenomes.RAST.CDS.749 or Latilactobacillus_curvatus_ELA214117__testmultiplegenomes.RAST.CDS.748

47. Orotidine 5 phosphate diphosphate phospho alpha D ribosyl transferase, EC 2.4.2.10
   5-Phospho-alpha-D-ribose 1-diphosphate + Orotate => H+ + Diphosphate + Orotidine 5'-phosphate  (cytosol)
   Genes: Latilactobacillus_curvatus_ELA214117__testmultiplegenomes.RAST.CDS.746

48. orotidine 5 phosphate carboxy lyase UMP forming, EC 4.1.1.23
   H+ + Orotidine 5'-phosphate => CO2 + UMP  (cytosol)
   Genes: Latilactobacillus_curvatus_ELA214117__testmultiplegenomes.RAST.CDS.747

49. ATP deoxyuridine 5 phosphotransferase, EC 2.7.1.21
   ATP + Deoxyuridine => ADP + H+ + DUMP  (cytosol)
   Genes: Latilactobacillus_curvatus_ELA214117__testmultiplegenomes.RAST.CDS.371